Cardiolipin Biosynthesis CL(18:0/20:4(5Z,8Z,11Z,14Z)/18:2(9Z,12Z)/18:2(9Z,12Z)) (SMP0028260, PW029137)

Organism: Homo sapiens
Category: Metabolite Pathway / Metabolic

Summary:
Cardiolipin (CL) is an important component of the inner mitochondrial membrane where it constitutes about 20% of the total lipid composition. It is essential for the optimal function of numerous enzymes that are involved in mitochondrial energy metabolism. (Wikipedia) Cardiolipin biosynthesis occurs mainly in the mitochondria, but there also exists an alternative synthesis route for CDP-diacylglycerol that takes place in the endoplasmic reticulum. This second route may supplement this pathway. All membrane-localized enzymes are coloured dark green in the image. First, dihydroxyacetone phosphate (or glycerone phosphate) from glycolysis is used by the cytosolic enzyme glycerol-3-phosphate dehydrogenase [NAD(+)] to synthesize sn-glycerol 3-phosphate. Second, the mitochondrial outer membrane enzyme glycerol-3-phosphate acyltransferase esterifies an acyl-group to the sn-1 position of sn-glycerol 3-phosphate to form 1-acyl-sn-glycerol 3-phosphate (lysophosphatidic acid or LPA). Third, the enzyme 1-acyl-sn-glycerol-3-phosphate acyltransferase converts LPA into phosphatidic acid (PA or 1,2-diacyl-sn-glycerol 3-phosphate) by esterifying an acyl-group to the sn-2 position of the glycerol backbone. PA is then transferred to the inner mitochondrial membrane to continue cardiolipin synthesis. Fourth, magnesium-dependent phosphatidate cytidylyltransferase catalyzes the conversion of PA into CDP-diacylglycerol. Fifth, CDP-diacylglycerol--glycerol-3-phosphate 3-phosphatidyltransferase synthesizes phosphatidylglycerophosphate (PGP). Sixth, phosphatidylglycerophosphatase and protein-tyrosine phosphatase dephosphorylates PGP to form phosphatidylglycerol (PG). Last, cardiolipin synthase catalyzes the synthesis of cardiolipin by transferring a phosphatidyl group from a second CDP-diacylglycerol to PG. It requires a divalent metal cation cofactor.

Reactions:
1. NADH + Dihydroxyacetone phosphate + Hydrogen Ion => NAD + Glycerol 3-phosphate; enzyme: Glycerol-3-phosphate dehydrogenase [NAD(+)], cytoplasmic (GPD1)
2. Stearoyl-CoA + Glycerol 3-phosphate => Coenzyme A + LPA(18:0/0:0); enzyme: Glycerol-3-phosphate acyltransferase 1, mitochondrial (GPAM)
3. LPA(18:0/0:0) + Arachidonyl-CoA => Coenzyme A + PA(18:0/20:4(5Z,8Z,11Z,14Z)); enzyme: 1-acyl-sn-glycerol-3-phosphate acyltransferase epsilon (AGPAT5)
4. Cytidine triphosphate + PA(18:0/20:4(5Z,8Z,11Z,14Z)) => CDP-DG(18:0/20:4(5Z,8Z,11Z,14Z)) + Pyrophosphate; enzyme: Phosphatidate cytidylyltransferase 2 (CDS2); EC 2.7.7.41
5. CDP-DG(18:0/20:4(5Z,8Z,11Z,14Z)) + Glycerol 3-phosphate => PGP(18:0/20:4(5Z,8Z,11Z,14Z)) + Cytidine monophosphate; enzyme: CDP-diacylglycerol--glycerol-3-phosphate 3-phosphatidyltransferase, mitochondrial (PGS1); EC 2.7.8.5
6. PGP(18:0/20:4(5Z,8Z,11Z,14Z)) + Water => PG(18:0/20:4(5Z,8Z,11Z,14Z)) + Phosphate; enzyme: Phosphatidylglycerophosphatase and protein-tyrosine phosphatase 1 (PTPMT1)
7. CDP-DG(18:2(9Z,12Z)/18:2(9Z,12Z)) + PG(18:0/20:4(5Z,8Z,11Z,14Z)) => Cytidine monophosphate + CL(18:0/20:4(5Z,8Z,11Z,14Z)/18:2(9Z,12Z)/18:2(9Z,12Z)); enzyme: Cardiolipin synthase (CRLS1)

Linked pathways:
Glycolysis via Dihydroxyacetone phosphate

Proteins:
Phosphatidate cytidylyltransferase 2 (CDS2, O95674); Cardiolipin synthase (CRLS1, Q9UJA2); CDP-diacylglycerol--glycerol-3-phosphate 3-phosphatidyltransferase, mitochondrial (PGS1, Q32NB8); Glycerol-3-phosphate acyltransferase 1, mitochondrial (GPAM, Q9HCL2); Glycerol-3-phosphate dehydrogenase [NAD(+)], cytoplasmic (GPD1, P21695); Phosphatidylglycerophosphatase and protein-tyrosine phosphatase 1 (PTPMT1, Q8WUK0); 1-acyl-sn-glycerol-3-phosphate acyltransferase epsilon (AGPAT5, Q9NUQ2)

Metabolites:
Arachidonyl-CoA; CDP-DG(18:0/20:4(5Z,8Z,11Z,14Z)); CDP-DG(18:2(9Z,12Z)/18:2(9Z,12Z)); CL(18:0/20:4(5Z,8Z,11Z,14Z)/18:2(9Z,12Z)/18:2(9Z,12Z)); Coenzyme A; Cytidine monophosphate; Cytidine triphosphate; Dihydroxyacetone phosphate; Glycerol 3-phosphate; Hydrogen Ion; LPA(18:0/0:0); NAD; NADH; PA(18:0/20:4(5Z,8Z,11Z,14Z)); PG(18:0/20:4(5Z,8Z,11Z,14Z)); PGP(18:0/20:4(5Z,8Z,11Z,14Z)); Phosphate; Pyrophosphate; Stearoyl-CoA; Water

References:
PMID 16678169, PMID 21173190, PMID 22409430, PMID 18238778, PMID 16460752, PMID 24549054, PMID 7772607, PMID 14702039, PMID 17974005